Transport, Outer Membrane in Prevotella bivia DSM 20514
Subsystem of EMBL GEMs Prevotella bivia DSM 20514, a genome-scale metabolic model of Prevotella bivia DSM 20514. It holds 13 reactions and 3 genes.
The model file names no subsystems; reactions are grouped by the subsystem or pathway that their identifiers have in BiGG, VMH, KEGG or MetaCyc, so a group may be only a fragment of its pathway.

1. 3-methylbutanoic acid transport via diffusion (extracellular to periplasm) (3MBtex)
   3-Methylbutanoic acid [extracellular space] ⇌ 3-Methylbutanoic acid [periplasm]
   Genes: PREBIDRAFT_RS06760 [WP_004335884_1] or PREBIDRAFT_RS00640 [WP_004337331_1]

2. 4-Hydroxybenzoate transport (extracellular) (4HBZtex)
   4-Hydroxybenzoate [extracellular space] ⇌ 4-Hydroxybenzoate [periplasm]
   Genes: PREBIDRAFT_RS06760 [WP_004335884_1] or PREBIDRAFT_RS00640 [WP_004337331_1]

3. Arsenate transporter (extracellular to periplasm) (ASO4tex)
   Arsenate [extracellular space] ⇌ Arsenate [periplasm]
   Genes: PREBIDRAFT_RS06760 [WP_004335884_1] or PREBIDRAFT_RS00640 [WP_004337331_1]

4. Deoxyadenosine transport via diffusion (extracellular to periplasm) (DADNtex)
   Deoxyadenosine [extracellular space] ⇌ Deoxyadenosine [periplasm]

5. Deoxycytidine transport via diffusion (extracellular to periplasm) (DCYTtex)
   Deoxycytidine [extracellular space] ⇌ Deoxycytidine [periplasm]

6. Deoxyuridine transport via diffusion (extracellular to periplasm) (DURItex)
   Deoxyuridine [extracellular space] ⇌ Deoxyuridine [periplasm]

7. Fe-enterobactin transport via ton system (extracellular) (FEENTERtonex)
   Fe-enterobactin [extracellular space] + H+ [periplasm] → H+ [cytosol] + Fe-enterobactin [periplasm]

8. Guanine transport via diffusion (extracellular to periplasm) (GUAtex)
   Guanine [extracellular space] ⇌ Guanine [periplasm]
   Genes: PREBIDRAFT_RS06760 [WP_004335884_1] or PREBIDRAFT_RS00640 [WP_004337331_1]

9. 4-hydroxyphenylacetate transport via diffusion (extracellular to periplasm) (HPAtex)
   4-Hydroxyphenylacetate [extracellular space] ⇌ 4-Hydroxyphenylacetate [periplasm]
   Genes: PREBIDRAFT_RS08895 [WP_004338567_1]

10. Inosine transport via diffusion (extracellular to periplasm) (INStex)
   Inosine [extracellular space] ⇌ Inosine [periplasm]

11. KDO(2)-lipid IV A transport via vector (periplasm to extracellular) (K2L4Atex)
   KDO(2)-lipid IV(A) [periplasm] → KDO(2)-lipid IV(A) [extracellular space]

12. Salmochelin S4 Fe III transport via ton system extracellular (SALCHS4FEtonex)
   H+ [periplasm] + Salmochelin-S4-Fe-III [extracellular space] → H+ [cytosol] + Salmochelin-S4-Fe-III [periplasm]

13. Toluene  outer membrane porin transport (TOLtex)
   Toluene [extracellular space] ⇌ Toluene [periplasm]
   Genes: PREBIDRAFT_RS06760 [WP_004335884_1] or PREBIDRAFT_RS00640 [WP_004337331_1]